Galactose metabolism in Acidobacterium capsulatum (strain ATCC 51196 / DSM 11244 / JCM 7670)
Subsystem of Path2Models BMID000000141393, a genome-scale metabolic model of Acidobacterium capsulatum (strain ATCC 51196 / DSM 11244 / JCM 7670). It holds 31 reactions and 31 genes.
The model assigns no subsystems; reactions are grouped by the KEGG pathway of their KEGG reaction, so a group may be only a fragment of its pathway. Arrows are two-way because the pipeline did not curate directions.

1. ATP:alpha-D-glucose 6-phosphotransferase (MNXR14890_i), EC 2.7.1.1, 2.7.1.2
   H(+) + alpha-D-glucose 6-phosphate(2-) + ADP <=> ATP + alpha-D-glucose  (intracellular)
   Genes: ACP_0788 or ACP_2282 or ACP_0683

2. Lactose galactohydrolase (MNXR35625_i), EC 3.2.1.108, 3.2.1.23
   H2O + lactose <=> D-galactopyranose + alpha-D-glucose  (intracellular)
   Genes: ACP_0072 or ACP_0552

3. alpha-D-Glucose 6-phosphate phosphohydrolase (MNXR14892_i), EC 3.1.3.9
   H2O + alpha-D-glucose 6-phosphate(2-) <=> phosphate + alpha-D-glucose  (intracellular)
   Genes: ACP_0683 or ACP_0788 or ACP_2282

4. R03634 (MNXR35877_i), EC 3.2.1.22
   raffinose + D-galactopyranose <=> stachyose + H2O  (intracellular)
   Genes: ACP_0049 or ACP_0066

5. Stachyose fructohydrolase (MNXR59507_i), EC 3.2.1.26
   stachyose + H2O <=> beta-D-fructofuranose + manninotriose  (intracellular)
   Genes: ACP_0024

6. R05549 (MNXR59878_i), EC 3.2.1.22
   melibiose + D-galactopyranose <=> manninotriose + H2O  (intracellular)
   Genes: ACP_0049 or ACP_0066

7. sucrose glucohydrolase (MNXR55928_i), EC 3.2.1.10, 3.2.1.20, 3.2.1.26, 3.2.1.48
   sucrose + H2O <=> beta-D-fructofuranose + D-glucopyranose  (intracellular)
   Genes: ACP_2410

8. Raffinose fructohydrolase (MNXR55876_i), EC 3.2.1.26
   H2O + raffinose <=> melibiose + beta-D-fructofuranose  (intracellular)
   Genes: ACP_0024

9. melibiose galactohydrolase (MNXR31035_i), EC 3.2.1.20, 3.2.1.22
   melibiose + H2O <=> D-glucopyranose + D-galactopyranose  (intracellular)
   Genes: ACP_0049 or ACP_0066

10. Raffinose galactohydrolase (MNXR32322_i), EC 3.2.1.22
   H2O + raffinose <=> sucrose + D-galactopyranose  (intracellular)
   Genes: ACP_0049 or ACP_0066

11. Galactosylglycerol galactohydrolase (MNXR31560_i), EC 3.2.1.22
   H2O + 3-beta-D-galactosyl-sn-glycerol <=> alditol + D-galactopyranose  (intracellular)
   Genes: ACP_0049 or ACP_0066

12. Epimelibiose galactohydrolase (MNXR31168_i), EC 3.2.1.22
   H2O + Epimelibiose <=> D-mannopyranose + D-galactopyranose  (intracellular)
   Genes: ACP_0049 or ACP_0066

13. Melibiitol galactohydrolase (MNXR55703_i), EC 3.2.1.22
   H2O + 1-O-β-D-glucopyranosyl-D-mannitol <=> D-glucitol + D-galactopyranose  (intracellular)
   Genes: ACP_0049 or ACP_0066

14. 3-O-alpha-D-Galactosyl-1D-myo-inositol galactohydrolase (MNXR31508_i), EC 3.2.1.22
   H2O + alpha-D-galactosyl-(1->3)-1D-myo-inositol <=> myo-inositol + D-galactopyranose  (intracellular)
   Genes: ACP_0049 or ACP_0066

15. ATP:D-galactose 1-phosphotransferase (MNXR32659_i), EC 2.7.1.6
   H(+) + alpha-D-galactose 1-phosphate(2-) + ADP <=> ATP + D-galactopyranose  (intracellular)
   Genes: ACP_2294

16. Galactan galactohydrolase (MNXR59222_i), EC 3.2.1.23
   H2O + galactan <=> galactan + D-galactopyranose  (intracellular)
   Genes: ACP_0072 or ACP_0552 or ACP_0864 or ACP_1241 or ACP_1346

17. UTP:alpha-D-glucose-1-phosphate uridylyltransferase (MNXR37123_i), EC 2.7.7.9
   H(+) + diphosphate(3-) + UDP-D-glucose(2-) <=> H(+) + UTP (3-) + alpha-D-glucose 1-phosphate(2-)  (intracellular)
   Genes: ACP_2079 or MetaCyc_GKF4_2034_MONOMER

18. UDP-glucose:alpha-D-galactose-1-phosphate uridylyltransferase (MNXR56013_i), EC 2.7.7.12
   alpha-D-galactose 1-phosphate(2-) + UDP-D-glucose(2-) <=> alpha-D-glucose 1-phosphate(2-) + UDP-alpha-D-galactose  (intracellular)
   Genes: ACP_0064 or MetaCyc_GKF4_64_MONOMER

19. alpha-D-Glucose 1-phosphate 1,6-phosphomutase (MNXR34277_i), EC 5.4.2.10, 5.4.2.2, 5.4.2.5, 5.4.2.6, 5.4.2.8
   alpha-D-glucose 6-phosphate(2-) <=> alpha-D-glucose 1-phosphate(2-)  (intracellular)
   Genes: MetaCyc_GKF4_138_MONOMER or MetaCyc_GKF4_1016_MONOMER

20. UDP-glucose 4-epimerase (MNXR55998_i), EC 5.1.3.2
   UDP-D-glucose(2-) <=> UDP-alpha-D-galactose  (intracellular)
   Genes: ACP_1490 or ACP_3478 or MetaCyc_GKF4_3424_MONOMER

21. UTP:alpha-D-galactose-1-phosphate uridylyltransferase (MNXR55540_i), EC 2.7.7.10
   H(+) + diphosphate(3-) + UDP-alpha-D-galactose <=> H(+) + UTP (3-) + alpha-D-galactose 1-phosphate(2-)  (intracellular)
   Genes: ACP_0064 or MetaCyc_GKF4_64_MONOMER

22. UTP:D-Tagatose 6-phosphate 1-phosphotransferase (MNXR59464_i), EC 2.7.1.11
   2 H(+) + D-tagatose 1,6-bisphosphate + UDP <=> UTP (3-) + D-tagatofuranose 6-phosphate(2-)  (intracellular)
   Genes: ACP_0125

23. ATP:D-tagatose-6-phosphate 1-phosphotransferase (MNXR4173_i), EC 2.7.1.11, 2.7.1.144, 2.7.1.145, 2.7.1.56
   H(+) + D-tagatose 1,6-bisphosphate + ADP <=> ATP + D-tagatofuranose 6-phosphate(2-)  (intracellular)
   Genes: ACP_0125

24. CTP:D-Tagatose 6-phosphate 1-phosphotransferase (MNXR59463_i), EC 2.7.1.11
   2 H(+) + D-tagatose 1,6-bisphosphate + CDP <=> CTP(3-) + D-tagatofuranose 6-phosphate(2-)  (intracellular)
   Genes: ACP_0125

25. ITP:D-Tagatose 6-phosphate 1-phosphotransferase (MNXR59465_i), EC 2.7.1.11
   2 H(+) + D-tagatose 1,6-bisphosphate + IDP <=> ITP(3-) + D-tagatofuranose 6-phosphate(2-)  (intracellular)
   Genes: ACP_0125

26. UDP-D-galactopyranose furanomutase (MNXR55999_i), EC 5.4.99.9
   UDP-alpha-D-galactose <=> UDP-alpha-D-galactofuranose  (intracellular)
   Genes: MetaCyc_GKF4_179_MONOMER

27. D-tagatose 1,6-bisphosphate D-glyceraldehyde-3-phosphate-lyase (glycerone-phosphate-forming) (MNXR5031_i), EC 4.1.2.40
   D-tagatose 1,6-bisphosphate <=> D-glyceraldehyde 3-phosphate + glycerone phosphate  (intracellular)
   Genes: ACP_0860 or ACP_2824 or MetaCyc_GKF4_842_MONOMER or MetaCyc_GKF4_2771_MONOMER

28. 2-dehydro-3-deoxy-D-galactonate-6-phosphate D-glyceraldehyde-3-phosphate-lyase (pyruvate-forming) (MNXR33277_i), EC 4.1.2.21
   pyruvate + D-glyceraldehyde 3-phosphate <=> 6-phosphonato-2-dehydro-3-deoxy-D-galactate(3-)  (intracellular)
   Genes: MetaCyc_GKF4_1102_MONOMER

29. ATP:2-dehydro-3-deoxy-galactonokinase (MNXR33792_i), EC 2.7.1.58
   H(+) + ADP + 6-phosphonato-2-dehydro-3-deoxy-D-galactate(3-) <=> 2-dehydro-3-deoxy-D-galactonate + ATP  (intracellular)

30. D-Galactonate hydro-lyase (MNXR2500_i), EC 4.2.1.6
   D-galactonate <=> 2-dehydro-3-deoxy-D-galactonate + H2O  (intracellular)
   Genes: MetaCyc_GKF4_1103_MONOMER

31. N-acetyl-D-galactosamine 6-phosphate amidohydrolase (MNXR59797_i), EC 3.5.1.25
   H2O + N-acetyl-D-galactosamine 6-phosphate <=> acetate + D-galactosamine 6-phosphate  (intracellular)
   Genes: MetaCyc_GKF4_1096_MONOMER